Ustilago Maydis Genome-Scale Metabolic Model (iAMB-RWTH-Aachen/Ustilago_maydis-GEM): 2-methylcitrate cycle I
Organism: Mycosarcoma maydis
5 reactions and 5 genes.

1. Propanoate:CoA ligase (AMP-forming) (PROPIONATE--COA-LIGASE-RXN), EC 6.2.1.17
   CoA + propanoate + ATP → propionyl-CoA + diphosphate + AMP  (cytoplasm)
   Genes: (um03069) or (um03958) or (um10088)

2. 2-METHYLCITRATE-SYNTHASE-RXN (_2-METHYLCITRATE-SYNTHASE-RXN), EC 2.3.3.5
   oxaloacetate + H2O + propionyl-CoA → H+ + (2S,3S)-2-methylcitrate + CoA  (cytoplasm)

3. 2-METHYLCITRATE-DEHYDRATASE-RXN (_2-METHYLCITRATE-DEHYDRATASE-RXN), EC 4.2.1.79
   (2S,3S)-2-methylcitrate → cis-2-methylaconitate + H2O  (cytoplasm)
   Genes: um06344

4. 4.2.1.99-RXN (_4.2.1.99-RXN)
   cis-2-methylaconitate + H2O → (2R,3S)-2-methylisocitrate  (cytoplasm)

5. (2S,3R)-3-Hydroxybutane-1,2,3-tricarboxylate pyruvate-lyase (METHYLISOCITRATE-LYASE-RXN), EC 4.1.3.30
   (2R,3S)-2-methylisocitrate → succinate + pyruvate  (cytoplasm)
   Genes: um01112